SRR9275541.asm1 (Gibbons-Lab/2021_microbiome_course_data): Oxidative Phosphorylation
Organism: an organism or community that the file does not name
25 reactions and 32 genes.
The model file names no subsystems; reactions are grouped by the subsystem or pathway that their identifiers have in BiGG, VMH, KEGG or MetaCyc, so a group may be only a fragment of its pathway.

1. ATP synthase (four protons for one ATP) (periplasm) (ATPS4rpp), EC 3.6.3.14
   ADP [cytosol] + 4 H+ [periplasm] + Phosphate [cytosol] <=> ATP [cytosol] + H2O [cytosol] + 3 H+ [cytosol]
   Genes: k141_52_47 or (k141_52_40 and k141_52_47 and k141_52_48) or (k141_52_40 and k141_52_43 and k141_52_47 and k141_52_48)

2. Calcium transport via ABC system (CA2abc), EC 3.6.3.8
   ATP [cytosol] + Calcium [extracellular space] + H2O [cytosol] => ADP [cytosol] + Calcium [cytosol] + H+ [cytosol] + Phosphate [cytosol]
   Genes: k141_50_120

3. Cytochrome oxidase bd (ubiquinol-8: 2 protons) (CYTBD)
   2 H+ [cytosol] + 0.5 O2 [cytosol] + Ubiquinol-8 [cytosol] => H2O [cytosol] + 2 H+ [extracellular space] + Ubiquinone-8 [cytosol]
   Genes: k141_116_36 or k141_201_16

4. Cytochrome oxidase bd (ubiquinol-8: 2 protons) (periplasm) (CYTBDpp)
   2 H+ [cytosol] + 0.5 O2 [cytosol] + Ubiquinol-8 [cytosol] => H2O [cytosol] + 2 H+ [periplasm] + Ubiquinone-8 [cytosol]
   Genes: k141_201_16

5. Hydrogenase (ubiquinone-8: 2 protons) (periplasm) (HYD1pp)
   Hydrogen [cytosol] + 2 H+ [cytosol] + Ubiquinone-8 [cytosol] => 2 H+ [periplasm] + Ubiquinol-8 [cytosol]
   Genes: k141_79_86

6. L-Lactate dehydrogenase (ubiquinone) (L_LACD2), EC 1.1.2.3
   L-Lactate + Ubiquinone-8 => Pyruvate + Ubiquinol-8  (cytosol)
   Genes: k141_201_4

7. NADH dehydrogenase (ubiquinone-8 & 3 protons) (periplasm) (NADH16pp), EC 1.6.5.3
   4 H+ [cytosol] + NADH [cytosol] + Ubiquinone-8 [cytosol] => 3 H+ [periplasm] + NAD+ [cytosol] + Ubiquinol-8 [cytosol]
   Genes: (k141_79_78 and k141_79_80 and k141_79_81 and k141_79_82 and k141_79_84 and k141_79_85 and k141_79_86 and k141_79_87) or (k141_79_78 and k141_79_80 and k141_79_81 and k141_79_83 and k141_79_84 and k141_79_85 and k141_79_86 and k141_79_87) or (k141_79_78 and k141_79_80 and k141_79_81 and k141_79_82 and k141_79_83 and k141_79_84 and k141_79_85 and k141_79_86 and k141_79_87)

8. NADH dehydrogenase (demethylmenaquinone-8 & 3 protons) (periplasm) (NADH18pp), EC 1.6.5.3
   2-Demethylmenaquinone 8 [cytosol] + 4 H+ [cytosol] + NADH [cytosol] => 2-Demethylmenaquinol 8 [cytosol] + 3 H+ [periplasm] + NAD+ [cytosol]
   Genes: (k141_79_78 and k141_79_80 and k141_79_81 and k141_79_82 and k141_79_84 and k141_79_85 and k141_79_86 and k141_79_87) or (k141_79_78 and k141_79_80 and k141_79_81 and k141_79_82 and k141_79_83 and k141_79_84 and k141_79_85 and k141_79_86 and k141_79_87)

9. NADH dehydrogenase (ubiquinone-8 ) (NADH5)
   H+ + NADH + Ubiquinone-8 => NAD+ + Ubiquinol-8  (cytosol)
   Genes: k141_16_23 or k141_79_78 or (k141_79_78 and k141_79_80 and k141_79_81 and k141_79_82 and k141_79_83 and k141_79_84 and k141_79_85 and k141_79_86)

10. NADH dehydrogenase (demethylmenaquinone-8 & 0 protons) (NADH9)
   2-Demethylmenaquinone 8 + H+ + NADH => 2-Demethylmenaquinol 8 + NAD+  (cytosol)
   Genes: (k141_79_79 and k141_79_80 and k141_79_84 and k141_79_85 and k141_79_86 and k141_79_87) or (k141_79_78 and k141_79_80 and k141_79_81 and k141_79_82 and k141_79_83 and k141_79_84 and k141_79_85 and k141_79_86)

11. NADPH Quinone Reductase (Ubiquinone-8) (NADPHQR2)
   H+ + NADPH + Ubiquinone-8 => NADP+ + Ubiquinol-8  (cytosol)
   Genes: k141_16_23

12. NAD transhydrogenase (NADTRHD), EC 1.6.1.1, 1.6.1.2, 1.6.1.3
   NAD+ + NADPH => NADH + NADP+  (cytosol)
   Genes: k141_114_35

13. Nitrite Reductase (NADH) (NTRIR2x), EC 1.7.1.15, 1.7.1.4
   5 H+ + 3 NADH + Nitrite => 2 H2O + 3 NAD+ + Ammonium  (cytosol)
   Genes: k141_67_133

14. Polyphosphate kinase (PPK)
   ATP + Phosphate => ADP + Diphosphate  (cytosol)
   Genes: k141_169_30 or k141_52_37

15. Polyphosphate kinase (PPK2)
   ATP + Diphosphate => ADP + Inorganic triphosphate  (cytosol)
   Genes: k141_169_30 or k141_52_37

16. Succinate dehyrdogenase (SUCD4)
   FADH2 + Ubiquinone-8 => FAD + Ubiquinol-8  (cytosol)
   Genes: k141_169_60

17. Succinate dehydrogenase (irreversible) (SUCDi)
   Ubiquinone-8 + Succinate => Fumarate + Ubiquinol-8  (cytosol)
   Genes: k141_50_58

18. NAD(P) transhydrogenase (periplasm) (THD2pp), EC 1.6.1.1
   2 H+ [periplasm] + NADH [cytosol] + NADP+ [cytosol] => 2 H+ [cytosol] + NAD+ [cytosol] + NADPH [cytosol]
   Genes: k141_114_35

19. Thioredoxin reductase (NADPH) (TRDR), EC 1.6.4.5, 1.8.1.9
   H+ + NADPH + Oxidized thioredoxin => NADP+ + Reduced thioredoxin  (cytosol)
   Genes: k141_140_63 or k141_164_8 or k141_67_30 or k141_79_207 or (k141_164_8 and k141_67_30) or (k141_164_8 and k141_68_88) or (k141_164_8 and k141_79_207)

20. Cytochrome oxidase bd (menaquinol-8: 2 protons) (periplasm) (CYTBD2pp)
   2 H+ [cytosol] + Menaquinol 8 [cytosol] + 0.5 O2 [cytosol] => H2O [cytosol] + 2 H+ [periplasm] + Menaquinone 8 [cytosol]
   Genes: k141_201_16 or (k141_116_36 and k141_12_61 and k141_201_16)

21. L-Lactate dehydrogenase (menaquinone) (L_LACD3), EC 1.1.2.3
   L-Lactate + Menaquinone 8 => Menaquinol 8 + Pyruvate  (cytosol)
   Genes: k141_201_4

22. Quinol monooxygenase (menaquinol 8) (QMO3)
   Menaquinol 8 + 2 O2 => 2 H+ + Menaquinone 8 + 2 Superoxide anion  (cytosol)

23. NADH dehydrogenase (menaquinone-8 & 0 protons) (NADH10)
   H+ + Menaquinone 8 + NADH => Menaquinol 8 + NAD+  (cytosol)
   Genes: (k141_79_79 and k141_79_80 and k141_79_84 and k141_79_85 and k141_79_86 and k141_79_87) or (k141_79_78 and k141_79_80 and k141_79_81 and k141_79_82 and k141_79_83 and k141_79_84 and k141_79_85 and k141_79_86)

24. NADH dehydrogenase (menaquinone-8 & 3 protons) (periplasm) (NADH17pp), EC 1.6.5.3
   4 H+ [cytosol] + Menaquinone 8 [cytosol] + NADH [cytosol] => 3 H+ [periplasm] + Menaquinol 8 [cytosol] + NAD+ [cytosol]
   Genes: (k141_79_78 and k141_79_80 and k141_79_81 and k141_79_82 and k141_79_84 and k141_79_85 and k141_79_86 and k141_79_87) or (k141_79_78 and k141_79_80 and k141_79_81 and k141_79_82 and k141_79_83 and k141_79_84 and k141_79_85 and k141_79_86 and k141_79_87)

25. NADPH Quinone Reductase (Menaquinone-8) (NADPHQR3)
   H+ + Menaquinone 8 + NADPH => Menaquinol 8 + NADP+  (cytosol)
   Genes: k141_194_35